# Fatty acid metabolism - Lutra lutra (Eurasian river otter) (part 2 of 2)
KEGG pathway llv01212
Organism: Lutra lutra (Eurasian river otter) (Eukaryotes > Animals > Mammals > Carnivora)
Derived from the reference map by orthology, which does not show that the pathway is active here.

beta-Oxidation (module M00087, complete in this genome)
Step 24: 3-Oxohexanoyl-CoA <=> Butanoyl-CoA + Acetyl-CoA. Acetyl-CoA + Butanoyl-CoA <=> CoA + 3-Oxohexanoyl-CoA (R01177, EC 2.3.1.16, 2.3.1.9). Catalysed by acetyl-CoA C-acetyltransferase: ACAT1 (125079946), ACAT2 (125101877); acetyl-CoA acyltransferase 2: ACAA2; acetyl-CoA acyltransferase: HADHB; acetyl-CoA acyltransferase 1: ACAA1.
Step 25: Butanoyl-CoA <=> Crotonoyl-CoA. Butanoyl-CoA + FAD <=> FADH2 + Crotonoyl-CoA (R01175, EC 1.3.3.6, 1.3.8.1, 1.3.8.7). Catalysed by acyl-CoA oxidase: ACOX1, ACOX3; butyryl-CoA dehydrogenase: ACADS; acyl-CoA dehydrogenase: ACADM, 125105476; short-chain 2-methylacyl-CoA dehydrogenase: ACADSB.
Step 26: Crotonoyl-CoA <=> (S)-3-Hydroxybutanoyl-CoA. (S)-3-Hydroxybutanoyl-CoA <=> Crotonoyl-CoA + H2O (R03026, EC 4.2.1.17). Catalysed by enoyl-CoA hydratase: ECHS1; enoyl-CoA hydratase / 3-hydroxyacyl-CoA dehydrogenase / 3,2-trans-enoyl-CoA isomerase: EHHADH; enoyl-CoA hydratase / long-chain 3-hydroxyacyl-CoA dehydrogenase: HADHA.
Step 27: (S)-3-Hydroxybutanoyl-CoA <=> Acetoacetyl-CoA. (S)-3-Hydroxybutanoyl-CoA + NAD+ <=> Acetoacetyl-CoA + NADH + H+ (R01975, EC 1.1.1.35). Catalysed by 3-hydroxyacyl-CoA dehydrogenase: HADH; enoyl-CoA hydratase / 3-hydroxyacyl-CoA dehydrogenase / 3,2-trans-enoyl-CoA isomerase: EHHADH.
Step 28: Acetoacetyl-CoA <=> Acetyl-CoA. 2 Acetyl-CoA <=> CoA + Acetoacetyl-CoA (R00238, EC 2.3.1.16, 2.3.1.9). Catalysed by acetyl-CoA C-acetyltransferase: ACAT1, ACAT2; acetyl-CoA acyltransferase 2: ACAA2; acetyl-CoA acyltransferase: HADHB; acetyl-CoA acyltransferase 1: ACAA1.

Fatty acid elongation in mitochondria (module M00085, complete in this genome)
Step 1: Acyl-CoA + Acetyl-CoA => 3-Oxoacyl-CoA. Acyl-CoA + Acetyl-CoA <=> CoA + 3-Oxoacyl-CoA (R00391, EC 2.3.1.16). Catalysed by acetyl-CoA acyltransferase 2: ACAA2; acetyl-CoA acyltransferase: HADHB.
Step 2: 3-Oxoacyl-CoA => (3S)-3-Hydroxyacyl-CoA. (3S)-3-Hydroxyacyl-CoA + NAD+ <=> 3-Oxoacyl-CoA + NADH + H+ (R01778, EC 1.1.1.211, 1.1.1.35). Catalysed by 3-hydroxyacyl-CoA dehydrogenase: HADH; enoyl-CoA hydratase / long-chain 3-hydroxyacyl-CoA dehydrogenase: HADHA.
Step 3: (3S)-3-Hydroxyacyl-CoA => trans-2,3-Dehydroacyl-CoA. (3S)-3-Hydroxyacyl-CoA <=> trans-2,3-Dehydroacyl-CoA + H2O (R02685, EC 4.2.1.17). Catalysed by enoyl-CoA hydratase: ECHS1; enoyl-CoA hydratase / long-chain 3-hydroxyacyl-CoA dehydrogenase: HADHA.
Step 4: trans-2,3-Dehydroacyl-CoA => Acyl-CoA. Acyl-CoA + NADP+ <=> trans-2,3-Dehydroacyl-CoA + NADPH + H+ (R07162, EC 1.3.1.38). Catalysed by mitochondrial enoyl-[acyl-carrier protein] reductase / trans-2-enoyl-CoA reductase: MECR.
Step 5: From the substrate of step 1: Butanoyl-CoA + Acetyl-CoA <=> 3-Oxohexanoyl-CoA. Reaction R01177 (ACAT1, ACAT2, ACAA2, HADHB, ACAA1), as in step 24 of module M00087.
Step 6: 3-Oxohexanoyl-CoA <=> (S)-Hydroxyhexanoyl-CoA. Reaction R04748 (HADH, EHHADH, HADHA), as in step 23 of module M00087.
Step 7: (S)-Hydroxyhexanoyl-CoA <=> trans-Hex-2-enoyl-CoA. Reaction R04749 (ECHS1, EHHADH, HADHA), as in step 22 of module M00087.
Step 8: trans-Hex-2-enoyl-CoA => Hexanoyl-CoA. trans-Hex-2-enoyl-CoA + NADPH + H+ <=> Hexanoyl-CoA + NADP+ (R06985, EC 1.3.1.38). Catalysed by mitochondrial enoyl-[acyl-carrier protein] reductase / trans-2-enoyl-CoA reductase: MECR.
Step 9: Hexanoyl-CoA + Acetyl-CoA <=> 3-Oxooctanoyl-CoA. Reaction R04747 (ACAA2, HADHB, ACAA1), as in step 20 of module M00087.
Step 10: 3-Oxooctanoyl-CoA <=> (S)-3-Hydroxyoctanoyl-CoA. Reaction R04745 (HADH, EHHADH, HADHA), as in step 19 of module M00087.
Step 11: (S)-3-Hydroxyoctanoyl-CoA <=> trans-Oct-2-enoyl-CoA. Reaction R04746 (ECHS1, EHHADH, HADHA), as in step 18 of module M00087.
Step 12: trans-Oct-2-enoyl-CoA => Octanoyl-CoA. Octanoyl-CoA + NADP+ <=> trans-Oct-2-enoyl-CoA + NADPH + H+ (R03776, EC 1.3.1.38). Catalysed by mitochondrial enoyl-[acyl-carrier protein] reductase / trans-2-enoyl-CoA reductase: MECR.
Step 13: Octanoyl-CoA + Acetyl-CoA <=> 3-Oxodecanoyl-CoA. Reaction R03778 (ACAA2, HADHB, ACAA1), as in step 16 of module M00087.
Step 14: 3-Oxodecanoyl-CoA <=> (S)-Hydroxydecanoyl-CoA. Reaction R04743 (HADH, EHHADH, HADHA), as in step 15 of module M00087.
Step 15: (S)-Hydroxydecanoyl-CoA <=> trans-Dec-2-enoyl-CoA. Reaction R04744 (ECHS1, EHHADH, HADHA), as in step 14 of module M00087.
Step 16: trans-Dec-2-enoyl-CoA => Decanoyl-CoA. Decanoyl-CoA + NADP+ <=> trans-Dec-2-enoyl-CoA + NADPH + H+ (R04753, EC 1.3.1.38). Catalysed by mitochondrial enoyl-[acyl-carrier protein] reductase / trans-2-enoyl-CoA reductase: MECR.
Step 17: Decanoyl-CoA + Acetyl-CoA <=> 3-Oxododecanoyl-CoA. Reaction R04742 (ACAA2, HADHB, ACAA1), as in step 12 of module M00087.
Step 18: 3-Oxododecanoyl-CoA <=> (S)-3-Hydroxydodecanoyl-CoA. Reaction R04741 (HADH, EHHADH, HADHA), as in step 11 of module M00087.
Step 19: (S)-3-Hydroxydodecanoyl-CoA <=> 2-trans-Dodecenoyl-CoA. Reaction R04170 (ECHS1, EHHADH, HADHA), as in step 10 of module M00087.
Step 20: 2-trans-Dodecenoyl-CoA => Lauroyl-CoA. Lauroyl-CoA + NADP+ <=> 2-trans-Dodecenoyl-CoA + NADPH + H+ (R03856, EC 1.3.1.38). Catalysed by mitochondrial enoyl-[acyl-carrier protein] reductase / trans-2-enoyl-CoA reductase: MECR.
Step 21: Lauroyl-CoA + Acetyl-CoA <=> 3-Oxotetradecanoyl-CoA. Reaction R03858 (ACAA2, HADHB, ACAA1), as in step 8 of module M00087.
Step 22: 3-Oxotetradecanoyl-CoA <=> (S)-3-Hydroxytetradecanoyl-CoA. Reaction R04739 (HADH, EHHADH, HADHA), as in step 7 of module M00087.
Step 23: (S)-3-Hydroxytetradecanoyl-CoA <=> trans-Tetradec-2-enoyl-CoA. Reaction R04740 (ECHS1, EHHADH, HADHA), as in step 6 of module M00087.
Step 24: trans-Tetradec-2-enoyl-CoA => Tetradecanoyl-CoA. Tetradecanoyl-CoA + NADP+ <=> trans-Tetradec-2-enoyl-CoA + NADPH + H+ (R03989, EC 1.3.1.38). Catalysed by mitochondrial enoyl-[acyl-carrier protein] reductase / trans-2-enoyl-CoA reductase: MECR.
Step 25: Tetradecanoyl-CoA + Acetyl-CoA <=> 3-Oxopalmitoyl-CoA. Reaction R03991 (ACAA2, HADHB, ACAA1), as in step 4 of module M00087.
Step 26: 3-Oxopalmitoyl-CoA <=> (S)-3-Hydroxyhexadecanoyl-CoA. Reaction R04737 (HADH, EHHADH, HADHA), as in step 3 of module M00087.
Step 27: (S)-3-Hydroxyhexadecanoyl-CoA <=> trans-Hexadec-2-enoyl-CoA. Reaction R04738 (ECHS1, EHHADH, HADHA), as in step 2 of module M00087.
Step 28: trans-Hexadec-2-enoyl-CoA => Palmitoyl-CoA. Palmitoyl-CoA + NADP+ <=> trans-Hexadec-2-enoyl-CoA + NADPH + H+ (R01278, EC 1.3.1.38). Catalysed by mitochondrial enoyl-[acyl-carrier protein] reductase / trans-2-enoyl-CoA reductase: MECR.

beta-Oxidation, peroxisome, VLCFA (module M00861, complete in this genome)
Step 1: (6Z,9Z,12Z,15Z,18Z,21Z)-Tetracosahexaenoyl-CoA => (2E,6Z,9Z,12Z,15Z,18Z,21Z)-Tetracosaheptaenoyl-CoA. (6Z,9Z,12Z,15Z,18Z,21Z)-Tetracosahexaenoyl-CoA + Oxygen <=> (2E,6Z,9Z,12Z,15Z,18Z,21Z)-Tetracosaheptaenoyl-CoA + Hydrogen peroxide (R07934, EC 1.3.3.6). Catalysed by acyl-CoA oxidase: ACOX1, ACOX3.
Step 2: (2E,6Z,9Z,12Z,15Z,18Z,21Z)-Tetracosaheptaenoyl-CoA => (3R,6Z,9Z,12Z,15Z,18Z,21Z)-3-Hydroxytetracosahexaenoyl-CoA. (3R,6Z,9Z,12Z,15Z,18Z,21Z)-3-Hydroxytetracosahexaenoyl-CoA <=> (2E,6Z,9Z,12Z,15Z,18Z,21Z)-Tetracosaheptaenoyl-CoA + H2O (R07935, EC 4.2.1.119). Catalysed by (3R)-3-hydroxyacyl-CoA dehydrogenase / 3a,7a,12a-trihydroxy-5b-cholest-24-enoyl-CoA hydratase / enoyl-CoA hydratase 2: HSD17B4 (125100000).
Step 3: (3R,6Z,9Z,12Z,15Z,18Z,21Z)-3-Hydroxytetracosahexaenoyl-CoA => (6Z,9Z,12Z,15Z,18Z,21Z)-3-Oxotetracosahexaenoyl-CoA. (3R,6Z,9Z,12Z,15Z,18Z,21Z)-3-Hydroxytetracosahexaenoyl-CoA + NAD+ <=> (6Z,9Z,12Z,15Z,18Z,21Z)-3-Oxotetracosahexaenoyl-CoA + NADH + H+ (R07936, EC 1.1.1.-). Catalysed by (3R)-3-hydroxyacyl-CoA dehydrogenase / 3a,7a,12a-trihydroxy-5b-cholest-24-enoyl-CoA hydratase / enoyl-CoA hydratase 2: HSD17B4.
Step 4: (6Z,9Z,12Z,15Z,18Z,21Z)-3-Oxotetracosahexaenoyl-CoA => (4Z,7Z,10Z,13Z,16Z,19Z)-Docosahexaenoyl-CoA. (4Z,7Z,10Z,13Z,16Z,19Z)-Docosahexaenoyl-CoA + Acetyl-CoA <=> CoA + (6Z,9Z,12Z,15Z,18Z,21Z)-3-Oxotetracosahexaenoyl-CoA (R07937, EC 2.3.1.16, 2.3.1.176). Catalysed by acetyl-CoA acyltransferase 1: ACAA1; sterol carrier protein 2: SCP2 (125097930).
Step 5: New starting compound: (6Z,9Z,12Z,15Z,18Z)-Tetracosapentaenoyl-CoA => (2E,6Z,9Z,12Z,15Z,18Z)-Tetracosahexaenoyl-CoA. (6Z,9Z,12Z,15Z,18Z)-Tetracosapentaenoyl-CoA + Oxygen <=> (2E,6Z,9Z,12Z,15Z,18Z)-Tetracosahexaenoyl-CoA + Hydrogen peroxide (R07950, EC 1.3.3.6). Catalysed by acyl-CoA oxidase: ACOX1, ACOX3.
Step 6: (2E,6Z,9Z,12Z,15Z,18Z)-Tetracosahexaenoyl-CoA => (3R,6Z,9Z,12Z,15Z,18Z)-3-Hydroxytetracosapentaenoyl-CoA. (3R,6Z,9Z,12Z,15Z,18Z)-3-Hydroxytetracosapentaenoyl-CoA <=> (2E,6Z,9Z,12Z,15Z,18Z)-Tetracosahexaenoyl-CoA + H2O (R07951, EC 4.2.1.119). Catalysed by (3R)-3-hydroxyacyl-CoA dehydrogenase / 3a,7a,12a-trihydroxy-5b-cholest-24-enoyl-CoA hydratase / enoyl-CoA hydratase 2: HSD17B4.
Step 7: (3R,6Z,9Z,12Z,15Z,18Z)-3-Hydroxytetracosapentaenoyl-CoA => (6Z,9Z,12Z,15Z,18Z)-3-Oxotetracosapentaenoyl-CoA. (3R,6Z,9Z,12Z,15Z,18Z)-3-Hydroxytetracosapentaenoyl-CoA + NAD+ <=> (6Z,9Z,12Z,15Z,18Z)-3-Oxotetracosapentaenoyl-CoA + NADH + H+ (R07952, EC 1.1.1.-). Catalysed by (3R)-3-hydroxyacyl-CoA dehydrogenase / 3a,7a,12a-trihydroxy-5b-cholest-24-enoyl-CoA hydratase / enoyl-CoA hydratase 2: HSD17B4.
Step 8: (6Z,9Z,12Z,15Z,18Z)-3-Oxotetracosapentaenoyl-CoA => (4Z,7Z,10Z,13Z,16Z)-Docosapentaenoyl-CoA. (4Z,7Z,10Z,13Z,16Z)-Docosapentaenoyl-CoA + Acetyl-CoA <=> CoA + (6Z,9Z,12Z,15Z,18Z)-3-Oxotetracosapentaenoyl-CoA (R07953, EC 2.3.1.16, 2.3.1.176). Catalysed by acetyl-CoA acyltransferase 1: ACAA1; sterol carrier protein 2: SCP2.

Fatty acid biosynthesis, initiation (module M00082, complete in this genome)
Step 1: Acetyl-CoA => Malonyl-CoA. ATP + Acetyl-CoA + HCO3- <=> ADP + Orthophosphate + Malonyl-CoA (R00742, EC 6.4.1.2). Catalysed by acetyl-CoA carboxylase / biotin carboxylase 1: ACACA (125087711).
Step 2: Malonyl-CoA => Malonyl-[acyl-carrier protein]. Malonyl-CoA + Acyl-carrier protein <=> CoA + Malonyl-[acyl-carrier protein] (R01626, EC 2.3.1.39, 2.3.1.85). Catalysed by [acyl-carrier-protein] S-malonyltransferase: MCAT (125106485); fatty acid synthase, animal type: FASN.
Step 3: From the substrate of step 1: Acetyl-CoA => Acetyl-[acyl-carrier protein]. Acetyl-CoA + Acyl-carrier protein <=> CoA + Acetyl-[acyl-carrier protein] (R01624, EC 2.3.1.85). Catalysed by fatty acid synthase, animal type: FASN.
Step 4: Acetyl-[acyl-carrier protein] + Malonyl-[acyl-carrier protein] => Acetoacetyl-[acp]. Reaction R04355 (FASN, OXSM), as in step 1 of module M00083.

Further reactions
  Hexadecanoic acid => Palmitoyl-CoA. ATP + Hexadecanoic acid + CoA <=> AMP + Palmitoyl-CoA + Diphosphate (R01280, EC 6.2.1.3). Catalysed by long-chain-fatty-acid---CoA ligase: ACSL5 (125084716), ACSL1 (125091283), ACSL4 (125091702), ACSL3 (125095120), ACSL6 (125100502); long-chain-fatty-acid---CoA ligase: 125088100, 125088119, ACSBG1 (125103891).
  Hexadecanoyl-[acp] => Hexadecanoic acid. Hexadecanoyl-[acp] + H2O <=> Acyl-carrier protein + Hexadecanoic acid (R01706, EC 2.3.1.85). Catalysed by fatty acid synthase, animal type: FASN.
  Hexadecanoyl-[acp] => 3-Oxostearoyl-[acp]. Hexadecanoyl-[acp] + Malonyl-[acyl-carrier protein] <=> 3-Oxostearoyl-[acp] + Acyl-carrier protein + CO2 (R07762, EC 2.3.1.179, 2.3.1.199). Catalysed by 3-oxoacyl-[acyl-carrier-protein] synthase II: OXSM; elongation of very long chain fatty acids protein 6: ELOVL6 (125093284).
  Palmitoyl-CoA => Hexadecanoic acid. Palmitoyl-CoA + H2O <=> CoA + Hexadecanoic acid (R01274, EC 3.1.2.22). Catalysed by palmitoyl-protein thioesterase: PPT1 (125098350), PPT2 (125102188).
  Palmitoyl-CoA => 3-Oxostearoyl-CoA. Malonyl-CoA + Palmitoyl-CoA <=> 3-Oxostearoyl-CoA + CoA + CO2 (R07758, EC 2.3.1.199). Catalysed by elongation of very long chain fatty acids protein 6: ELOVL6.
  3-Hydroxyoctadecanoyl-CoA => (2E)-Octadecenoyl-CoA. 3-Hydroxyoctadecanoyl-CoA <=> (2E)-Octadecenoyl-CoA + H2O (R07760, EC 4.2.1.134). Catalysed by very-long-chain (3R)-3-hydroxyacyl-CoA dehydratase: HACD4 (125083788), HACD2 (125103278), HACD3 (125104081), HACD1 (125106448).
  (2E)-Octadecenoyl-CoA => Stearoyl-CoA. (2E)-Octadecenoyl-CoA + NADPH + H+ <=> Stearoyl-CoA + NADP+ (R07761, EC 1.3.1.93). Catalysed by very-long-chain enoyl-CoA reductase: TECR (125083500).
  Links Stearoyl-CoA and Oleoyl-CoA. Stearoyl-CoA + 2 Ferrocytochrome b5 + Oxygen + 2 H+ <=> Oleoyl-CoA + 2 Ferricytochrome b5 + 2 H2O (R02222, EC 1.14.19.1). Catalysed by stearoyl-CoA desaturase (Delta-9 desaturase): SCD (125085172), SCD5 (125094210).
  Linoleoyl-CoA => gamma-Linolenoyl-CoA. Linoleoyl-CoA + 2 Ferrocytochrome b5 + Oxygen + 2 H+ <=> gamma-Linolenoyl-CoA + 2 Ferricytochrome b5 + 2 H2O (R03814, EC 1.14.19.3). Catalysed by acyl-CoA 6-desaturase (Delta-6 desaturase): FADS2 (125078518).
  (9Z,12Z,15Z)-Octadecatrienoyl-CoA => (6Z,9Z,12Z,15Z)-Octadecatetraenoyl-CoA. (9Z,12Z,15Z)-Octadecatrienoyl-CoA + 2 Ferrocytochrome b5 + Oxygen + 2 H+ <=> (6Z,9Z,12Z,15Z)-Octadecatetraenoyl-CoA + 2 Ferricytochrome b5 + 2 H2O (R07933, EC 1.14.19.3). Catalysed by acyl-CoA 6-desaturase (Delta-6 desaturase): FADS2.
  Oleoyl-CoA => (6Z,9Z)-Octadecadienoyl-CoA. Oleoyl-CoA + 2 Ferrocytochrome b5 + Oxygen + 2 H+ <=> (6Z,9Z)-Octadecadienoyl-CoA + 2 Ferricytochrome b5 + 2 H2O (R12167, EC 1.14.19.3). Catalysed by acyl-CoA 6-desaturase (Delta-6 desaturase): FADS2.
  L-Palmitoylcarnitine => Palmitoyl-CoA. Palmitoyl-CoA + L-Carnitine <=> CoA + L-Palmitoylcarnitine (R01923, EC 2.3.1.21). Catalysed by carnitine O-palmitoyltransferase 1, liver isoform: CPT1A (125078256); carnitine O-palmitoyltransferase 2: CPT2 (125096962); carnitine O-palmitoyltransferase 1, muscle isoform: CPT1B (125106776); carnitine O-palmitoyltransferase 1, brain isoform: CPT1C (125089298).
  (9Z,12Z,15Z,18Z,21Z)-Tetracosapentaenoyl-CoA => (6Z,9Z,12Z,15Z,18Z,21Z)-Tetracosahexaenoyl-CoA. (9Z,12Z,15Z,18Z,21Z)-Tetracosapentaenoyl-CoA + 2 Ferrocytochrome b5 + Oxygen + 2 H+ <=> (6Z,9Z,12Z,15Z,18Z,21Z)-Tetracosahexaenoyl-CoA + 2 Ferricytochrome b5 + 2 H2O (R11110, EC 1.14.19.3). Catalysed by acyl-CoA 6-desaturase (Delta-6 desaturase): FADS2.
  (9Z,12Z,15Z,18Z)-Tetracosatetraenoyl-CoA => (6Z,9Z,12Z,15Z,18Z)-Tetracosapentaenoyl-CoA. (9Z,12Z,15Z,18Z)-Tetracosatetraenoyl-CoA + 2 Ferrocytochrome b5 + Oxygen + 2 H+ <=> (6Z,9Z,12Z,15Z,18Z)-Tetracosapentaenoyl-CoA + 2 Ferricytochrome b5 + 2 H2O (R11111, EC 1.14.19.3). Catalysed by acyl-CoA 6-desaturase (Delta-6 desaturase): FADS2.
  Icosenoyl-CoA => (8Z,11Z)-Icosadienoyl-CoA. Icosenoyl-CoA + 2 Ferrocytochrome b5 + Oxygen + 2 H+ <=> (8Z,11Z)-Icosadienoyl-CoA + 2 Ferricytochrome b5 + 2 H2O (R12168, EC 1.14.19.3). Catalysed by acyl-CoA 6-desaturase (Delta-6 desaturase): FADS2.
  (8Z,11Z)-Icosadienoyl-CoA => (5Z,8Z,11Z)-Icosatrienoyl-CoA. (8Z,11Z)-Icosadienoyl-CoA + 2 Ferrocytochrome b5 + Oxygen + 2 H+ <=> (5Z,8Z,11Z)-Icosatrienoyl-CoA + 2 Ferricytochrome b5 + 2 H2O (R12169, EC 1.14.19.44). Catalysed by acyl-CoA (8-3)-desaturase (Delta-5 desaturase): FADS1 (125078519).
  (11Z,14Z,17Z)-Icosatrienoyl-CoA => (8Z,11Z,14Z,17Z)-Icosatetraenoyl-CoA. (11Z,14Z,17Z)-Icosatrienoyl-CoA + 2 Ferrocytochrome b5 + Oxygen + 2 H+ <=> (8Z,11Z,14Z,17Z)-Icosatetraenoyl-CoA + 2 Ferricytochrome b5 + 2 H2O (R12170, EC 1.14.19.3). Catalysed by acyl-CoA 6-desaturase (Delta-6 desaturase): FADS2.
  (8Z,11Z,14Z,17Z)-Icosatetraenoyl-CoA => (5Z,8Z,11Z,14Z,17Z)-Icosapentaenoyl-CoA. (8Z,11Z,14Z,17Z)-Icosatetraenoyl-CoA + 2 Ferrocytochrome b5 + Oxygen + 2 H+ <=> (5Z,8Z,11Z,14Z,17Z)-Icosapentaenoyl-CoA + 2 Ferricytochrome b5 + 2 H2O (R11060, EC 1.14.19.44). Catalysed by acyl-CoA (8-3)-desaturase (Delta-5 desaturase): FADS1.
  (11Z,14Z)-Icosadienoyl-CoA => 8,11,14-Eicosatrienoyl-CoA. (11Z,14Z)-Icosadienoyl-CoA + 2 Ferrocytochrome b5 + Oxygen + 2 H+ <=> 8,11,14-Eicosatrienoyl-CoA + 2 Ferricytochrome b5 + 2 H2O (R12171, EC 1.14.19.3). Catalysed by acyl-CoA 6-desaturase (Delta-6 desaturase): FADS2.
  8,11,14-Eicosatrienoyl-CoA => Arachidonyl-CoA. 8,11,14-Eicosatrienoyl-CoA + 2 Ferrocytochrome b5 + Oxygen + 2 H+ <=> Arachidonyl-CoA + 2 Ferricytochrome b5 + 2 H2O (R11059, EC 1.14.19.44). Catalysed by acyl-CoA (8-3)-desaturase (Delta-5 desaturase): FADS1.
  Malonate => Malonyl-CoA. ATP + Malonate + CoA <=> AMP + Diphosphate + Malonyl-CoA (R12300, EC 6.2.1.76, 6.2.1.-). Catalysed by malonyl-CoA/methylmalonyl-CoA synthetase: ACSF3 (125088730).

Other genes on the map
  ELOVL2 (125103144): elongation of very long chain fatty acids protein 2 [K10205; EC 2.3.1.199]
  ELOVL5 (125102103): elongation of very long chain fatty acids protein 5 [K10244; EC 2.3.1.199]
  ELOVL1 (125097972): elongation of very long chain fatty acids protein 1 isoform X1 [K10247; EC 2.3.1.199]
  ELOVL3 (125084496): elongation of very long chain fatty acids protein 3-like [K10248; EC 2.3.1.199]
  ELOVL4 (125102784): elongation of very long chain fatty acids protein 4 [K10249; EC 2.3.1.199]
  ELOVL7 (125100858): elongation of very long chain fatty acids protein 7 isoform X1 [K10250; EC 2.3.1.199]
  HSD17B8 (125102138): (3R)-3-hydroxyacyl-CoA dehydrogenase isoform X1 [K13370; EC 1.1.1.62, 1.1.1.239]

Modules complete in this genome
  beta-Oxidation, acyl-CoA synthesis (M00086)
  Fatty acid biosynthesis, initiation (M00082)
  Fatty acid biosynthesis, elongation (M00083)
  Fatty acid elongation in mitochondria (M00085)
  beta-Oxidation (M00087)
  beta-Oxidation, peroxisome, VLCFA (M00861)
  Fatty acid biosynthesis in mitochondria, animals (M00873)

Related pathways
  Citrate cycle (TCA cycle)
